A KEGG organism pathway
Organism: Candidatus Pelagibacter sp. IMCC9063 (Prokaryotes > Bacteria > Alphaproteobacteria > Pelagibacter) (part 4 of 5)
Derived from the reference map by orthology, which does not show that the pathway is active here.

## Reaction sequence 52 (genes listed for only part of it)
2. Geranyl diphosphate + Isopentenyl diphosphate <=> trans,trans-Farnesyl diphosphate. Geranyl diphosphate + Isopentenyl diphosphate <=> Diphosphate + trans,trans-Farnesyl diphosphate (R02003, EC 2.5.1.10). Catalysed by farnesyl diphosphate synthase: SAR11G3_01403.
3. trans,trans-Farnesyl diphosphate + Isopentenyl diphosphate <=> Geranylgeranyl diphosphate. Reaction R02061. No gene is listed for this step.

## Reaction sequence 53 (genes listed for only part of it)
1. L-Methionine <=> S-Adenosyl-L-methionine. Orthophosphate + Diphosphate + S-Adenosyl-L-methionine <=> ATP + L-Methionine + H2O (R00177, EC 2.5.1.6). Catalysed by S-adenosylmethionine synthetase: SAR11G3_00344.
2. S-Adenosyl-L-methionine <=> S-Adenosyl-L-homocysteine. Reaction R04858. No gene is listed for this step.
3. S-Adenosyl-L-homocysteine <=> L-Homocysteine. S-Adenosyl-L-homocysteine + H2O <=> Adenosine + L-Homocysteine (R00192, EC 3.13.2.1). Catalysed by adenosylhomocysteinase: SAR11G3_00307.
4. L-Serine + L-Homocysteine <=> L-Cystathionine. Reaction R01290. No gene is listed for this step.

## Reaction sequence 54 (genes listed for only part of it)
1. L-Glutamate <=> L-Glutamyl 5-phosphate. ATP + L-Glutamate <=> ADP + L-Glutamyl 5-phosphate (R00239, EC 2.7.2.11). Catalysed by glutamate 5-kinase: SAR11G3_00497.
2. L-Glutamyl 5-phosphate <=> L-Glutamate 5-semialdehyde. L-Glutamate 5-semialdehyde + Orthophosphate + NADP+ <=> L-Glutamyl 5-phosphate + NADPH + H+ (R03313, EC 1.2.1.41). Catalysed by glutamate-5-semialdehyde dehydrogenase: SAR11G3_00496.
3. L-Glutamate 5-semialdehyde <=> (S)-1-Pyrroline-5-carboxylate. L-Glutamate 5-semialdehyde <=> (S)-1-Pyrroline-5-carboxylate + H2O (R03314). Non-enzymatic.
4. (S)-1-Pyrroline-5-carboxylate <=> L-Proline. Reaction R01251. No gene is listed for this step.

## Reaction sequence 55 (genes listed for only part of it)
1. alpha-D-Glucose <=> alpha-D-Glucose 6-phosphate. Reaction R01786 or R02189. No gene is listed for this step.
2. alpha-D-Glucose 6-phosphate <=> D-Glucose 1-phosphate. D-Glucose 1-phosphate <=> alpha-D-Glucose 6-phosphate (R00959, EC 5.4.2.2). Catalysed by phosphomannomutase / phosphoglucomutase: SAR11G3_01287.
3. D-Glucose 1-phosphate <=> UDP-glucose. UTP + D-Glucose 1-phosphate <=> Diphosphate + UDP-glucose (R00289, EC 2.7.7.9). Catalysed by UTP--glucose-1-phosphate uridylyltransferase: SAR11G3_01194.

## Reaction sequence 56 (genes listed for only part of it)
1. D-Glucose 1-phosphate <=> CDP-glucose. CTP + D-Glucose 1-phosphate <=> Diphosphate + CDP-glucose (R00956, EC 2.7.7.33). Catalysed by glucose-1-phosphate cytidylyltransferase: SAR11G3_00082.
2. CDP-glucose <=> CDP-4-dehydro-6-deoxy-D-glucose. CDP-glucose <=> CDP-4-dehydro-6-deoxy-D-glucose + H2O (R02426, EC 4.2.1.45). Catalysed by CDP-glucose 4,6-dehydratase: SAR11G3_00081.
3. CDP-4-dehydro-6-deoxy-D-glucose <=> CDP-4-dehydro-3,6-dideoxy-D-glucose. Reaction R03391 or R03392. No gene is listed for this step.
4. CDP-4-dehydro-3,6-dideoxy-D-glucose <=> CDP-abequose. Reaction R08711. No gene is listed for this step.

## Reaction sequence 57 (genes listed for only part of it)
1. Lycopene <=> gamma-Carotene (R05341, EC 5.5.1.19). Catalysed by lycopene beta-cyclase: SAR11G3_00689.
2. gamma-Carotene <=> beta-Carotene (R03824, EC 5.5.1.19). Catalysed by lycopene beta-cyclase: SAR11G3_00689.
3. beta-Carotene => beta-Cryptoxanthin. Reaction R07558. No gene is listed for this step.
4. beta-Cryptoxanthin => Zeaxanthin. Reaction R07559. No gene is listed for this step.

## Further reactions
3-Oxohexanoyl-CoA <=> Butanoyl-CoA + Acetyl-CoA. Acetyl-CoA + Butanoyl-CoA <=> CoA + 3-Oxohexanoyl-CoA (R01177, EC 2.3.1.9). Catalysed by acetyl-CoA C-acetyltransferase: SAR11G3_00889.
Acetoacetyl-CoA <=> Acetyl-CoA. 2 Acetyl-CoA <=> CoA + Acetoacetyl-CoA (R00238, EC 2.3.1.9). Catalysed by acetyl-CoA C-acetyltransferase: SAR11G3_00889.
Propenoyl-CoA <=> Propanoyl-CoA. Propanoyl-CoA + NADP+ <=> Propenoyl-CoA + NADPH + H+ (R00919, EC 1.3.1.-). Catalysed by acrylyl-CoA reductase (NADPH): SAR11G3_00839.
2-Hydroxy-2,4-pentadienoate <=> 4-Hydroxy-2-oxopentanoate. 2-Hydroxy-2,4-pentadienoate + H2O <=> 4-Hydroxy-2-oxopentanoate (R02601, EC 4.2.1.80). Catalysed by 2-keto-4-pentenoate hydratase: SAR11G3_00279.
4-Hydroxy-2-oxopentanoate <=> Pyruvate + Acetaldehyde. Acetaldehyde + Pyruvate <=> 4-Hydroxy-2-oxopentanoate (R00750, EC 4.1.3.39). Catalysed by 4-hydroxy 2-oxovalerate aldolase: SAR11G3_00085.
2-Oxoglutarate <=> L-Glutamate. L-Glutamate + NADP+ + H2O <=> 2-Oxoglutarate + Ammonia + NADPH + H+ (R00248, EC 1.4.1.13). Catalysed by glutamate synthase (NADPH) large chain: SAR11G3_00603; glutamate synthase (NADPH) small chain: SAR11G3_00602.
S-Adenosylmethioninamine <=> 5'-Methylthioadenosine. S-Adenosylmethioninamine + Putrescine <=> 5'-Methylthioadenosine + Spermidine (R01920, EC 2.5.1.16). Catalysed by spermidine synthase: SAR11G3_01356.
5'-Methylthioadenosine <=> 5-Methylthio-D-ribose. 5'-Methylthioadenosine + H2O <=> Adenine + 5-Methylthio-D-ribose (R01401, EC 3.2.2.9). Catalysed by adenosylhomocysteine nucleosidase: SAR11G3_01357.
5'-Methylthioadenosine <=> S-Methyl-5-thio-D-ribose 1-phosphate. 5'-Methylthioadenosine + Orthophosphate <=> Adenine + S-Methyl-5-thio-D-ribose 1-phosphate (R01402, EC 2.4.2.28). Catalysed by purine-nucleoside/S-methyl-5'-thioadenosine phosphorylase / adenosine deaminase: SAR11G3_00722.
5-Oxopentanoate <=> Glutarate. 5-Oxopentanoate + NAD+ + H2O <=> Glutarate + NADH + H+ (R02401, EC 1.2.1.20). Catalysed by succinate-semialdehyde dehydrogenase / glutarate-semialdehyde dehydrogenase: SAR11G3_00623.
Glutarate + 2-Oxoglutarate <=> (S)-2-Hydroxyglutarate + Succinate. Glutarate + 2-Oxoglutarate + Oxygen <=> (S)-2-Hydroxyglutarate + Succinate + CO2 (R12216, EC 1.14.11.64). Catalysed by glutarate dioxygenase: SAR11G3_00795.
Hydrogenobyrinate a,c diamide <=> Cob(II)yrinate a,c diamide. Hydrogenobyrinate a,c diamide + Cobalt ion + ATP + H2O <=> Cob(II)yrinate a,c diamide + Orthophosphate + ADP + H+ (R05227, EC 6.6.1.2). Catalysed by cobaltochelatase CobS: SAR11G3_00159; cobaltochelatase CobT: SAR11G3_00160.
Guanosine <=> alpha-D-Ribose 1-phosphate. Guanosine + Orthophosphate <=> Guanine + alpha-D-Ribose 1-phosphate (R02147, EC 2.4.2.1). Catalysed by purine-nucleoside/S-methyl-5'-thioadenosine phosphorylase / adenosine deaminase: SAR11G3_00722.
1-Deoxy-D-xylulose 5-phosphate + Iminoglycine + Thiocarboxy-[sulfur-carrier protein] <=> 2-[(2R,5Z)-2-Carboxy-4-methylthiazol-5(2H)-ylidene]ethyl phosphate. 1-Deoxy-D-xylulose 5-phosphate + Iminoglycine + Thiocarboxy-[sulfur-carrier protein] <=> 2-[(2R,5Z)-2-Carboxy-4-methylthiazol-5(2H)-ylidene]ethyl phosphate + Sulfur-carrier protein + 2 H2O (R10247, EC 2.8.1.10). Catalysed by thiazole synthase: SAR11G3_00958.
4-Amino-5-hydroxymethyl-2-methylpyrimidine diphosphate + 2-(2-Carboxy-4-methylthiazol-5-yl)ethyl phosphate <=> Thiamin monophosphate. 4-Amino-5-hydroxymethyl-2-methylpyrimidine diphosphate + 2-(2-Carboxy-4-methylthiazol-5-yl)ethyl phosphate <=> Thiamin monophosphate + Diphosphate + CO2 (R10712, EC 2.5.1.3). Catalysed by thiamine-phosphate pyrophosphorylase: SAR11G3_00425, SAR11G3_01434.
Demethylmenaquinol <=> Menaquinol. Demethylmenaquinol + S-Adenosyl-L-methionine <=> Menaquinol + S-Adenosyl-L-homocysteine (R09736, EC 2.1.1.163). Catalysed by demethylmenaquinone methyltransferase / 2-methoxy-6-polyprenyl-1,4-benzoquinol methylase: SAR11G3_00326.
UDP-glucose <=> UDP-glucuronate. UDP-glucose + H2O + 2 NAD+ <=> UDP-glucuronate + 2 NADH + 2 H+ (R00286, EC 1.1.1.22). Catalysed by UDPglucose 6-dehydrogenase: SAR11G3_01193.
L-Homoserine <=> O-Succinyl-L-homoserine. Succinyl-CoA + L-Homoserine <=> CoA + O-Succinyl-L-homoserine (R01777, EC 2.3.1.46). Catalysed by homoserine O-acetyltransferase/O-succinyltransferase: SAR11G3_00504.
Coproporphyrin III <=> Fe-coproporphyrin III. Fe-coproporphyrin III + 2 H+ <=> Coproporphyrin III + Fe2+ (R11329, EC 4.99.1.9). Catalysed by protoporphyrin/coproporphyrin ferrochelatase: SAR11G3_00392.
L-Leucine <=> 4-Methyl-2-oxopentanoate. L-Leucine + 2-Oxoglutarate <=> 4-Methyl-2-oxopentanoate + L-Glutamate (R01090, EC 2.6.1.42). Catalysed by branched-chain amino acid aminotransferase: SAR11G3_00727.
GDP-mannose <=> GDP-L-galactose (R00889, EC 5.1.3.18). Catalysed by GDP-D-mannose 3', 5'-epimerase: SAR11G3_00062.
Oxaloacetate <=> L-Aspartate. L-Aspartate + 2-Oxoglutarate <=> Oxaloacetate + L-Glutamate (R00355, EC 2.6.1.1). Catalysed by aspartate aminotransferase: SAR11G3_00735, SAR11G3_00999.
Glycine <=> 5-Aminolevulinate. Succinyl-CoA + Glycine <=> 5-Aminolevulinate + CoA + CO2 (R00830, EC 2.3.1.37). Catalysed by 5-aminolevulinate synthase: SAR11G3_00565.
Anthraniloyl-CoA <=> 2-Methylquinolin-4-ol. Anthraniloyl-CoA + 2 Malonyl-CoA <=> 2-Methylquinolin-4-ol + 3 CO2 + 3 CoA (R12049, EC 2.3.1.-). Catalysed by acyl carrier protein: SAR11G3_00934.
Indoleglycerol phosphate <=> Indole. Indoleglycerol phosphate <=> Indole + D-Glyceraldehyde 3-phosphate (R02340, EC 4.2.1.20). Catalysed by tryptophan synthase alpha chain: SAR11G3_00586; tryptophan synthase beta chain: SAR11G3_00588.
Acetate <=> Acetyl-CoA. ATP + Acetate + CoA <=> AMP + Diphosphate + Acetyl-CoA (R00235, EC 6.2.1.1). Catalysed by acetyl-CoA synthetase: SAR11G3_00377.
Adenosine <=> Inosine. Adenosine + H2O <=> Inosine + Ammonia (R01560, EC 3.5.4.4). Catalysed by purine-nucleoside/S-methyl-5'-thioadenosine phosphorylase / adenosine deaminase: SAR11G3_00722.
Inosine <=> Hypoxanthine. Inosine + Orthophosphate <=> Hypoxanthine + alpha-D-Ribose 1-phosphate (R01863, EC 2.4.2.1). Catalysed by purine-nucleoside/S-methyl-5'-thioadenosine phosphorylase / adenosine deaminase: SAR11G3_00722.
UDP-N-acetyl-alpha-D-glucosamine <=> UDP-2-acetamido-2,6-dideoxy-beta-L-arabino-hexos-4-ulose. UDP-N-acetyl-alpha-D-glucosamine <=> UDP-2-acetamido-2,6-dideoxy-beta-L-arabino-hexos-4-ulose + H2O (R09697, EC 4.2.1.115). Catalysed by UDP-N-acetylglucosamine 4,6-dehydratase: SAR11G3_00045, SAR11G3_00103.
(S)-Malate <=> Glyoxylate. (S)-Malate + CoA <=> Acetyl-CoA + H2O + Glyoxylate (R00472, EC 2.3.3.9). Catalysed by malate synthase: SAR11G3_00152.
S-Adenosyl-L-homocysteine <=> S-Ribosyl-L-homocysteine. S-Adenosyl-L-homocysteine + H2O <=> S-Ribosyl-L-homocysteine + Adenine (R00194, EC 3.2.2.9). Catalysed by adenosylhomocysteine nucleosidase: SAR11G3_01357.
Ammonia <=> L-Glutamine. ATP + L-Glutamate + Ammonia <=> ADP + Orthophosphate + L-Glutamine (R00253, EC 6.3.1.2). Catalysed by glutamine synthetase: SAR11G3_01248.
Pseudaminic acid <=> CMP-pseudaminic acid. Pseudaminic acid + CTP <=> CMP-pseudaminic acid + Diphosphate (R09843, EC 2.7.7.81). Catalysed by pseudaminic acid cytidylyltransferase: SAR11G3_00102.
(2R)-3-Sulfolactate <=> 3-Sulfopyruvate. (2R)-3-Sulfolactate + NAD+ <=> 3-Sulfopyruvate + NADH + H+ (R07136, EC 1.1.1.37). Catalysed by malate dehydrogenase: SAR11G3_00477.
L-Tyrosine <=> 3-(4-Hydroxyphenyl)pyruvate. L-Tyrosine + 2-Oxoglutarate <=> 3-(4-Hydroxyphenyl)pyruvate + L-Glutamate (R00734, EC 2.6.1.1, 2.6.1.9). Catalysed by aspartate aminotransferase: SAR11G3_00735, SAR11G3_00999; histidinol-phosphate aminotransferase: SAR11G3_00505.
3-Oxopropanoate <=> Acetyl-CoA. 3-Oxopropanoate + CoA + NAD+ <=> Acetyl-CoA + CO2 + NADH + H+ (R00705, EC 1.2.1.18, 1.2.1.27). Catalysed by malonate-semialdehyde dehydrogenase (acetylating) / methylmalonate-semialdehyde dehydrogenase: SAR11G3_00476.
3-Oxopropanoate <=> Acetyl-CoA. 3-Oxopropanoate + CoA + NADP+ <=> Acetyl-CoA + CO2 + NADPH + H+ (R00706, EC 1.2.1.18). Catalysed by malonate-semialdehyde dehydrogenase (acetylating) / methylmalonate-semialdehyde dehydrogenase: SAR11G3_00476.
Acetoacetate <=> (R)-3-Hydroxybutanoate. (R)-3-Hydroxybutanoate + NAD+ <=> Acetoacetate + NADH + H+ (R01361, EC 1.1.1.30). Catalysed by 3-hydroxybutyrate dehydrogenase: SAR11G3_01246.
Decaprenol phosphate + UDP-N-acetyl-D-glucosamine <=> GlcNAc-pyrophosphoryldecaprenol. UDP-N-acetyl-D-glucosamine + Decaprenol phosphate <=> UMP + GlcNAc-pyrophosphoryldecaprenol (R12075, EC 2.7.8.35). Catalysed by UDP-GlcNAc:undecaprenyl-phosphate/decaprenyl-phosphate GlcNAc-1-phosphate transferase: SAR11G3_00039.
1D-myo-Inositol 3-phosphate <=> myo-Inositol. 1D-myo-Inositol 3-phosphate + H2O <=> myo-Inositol + Orthophosphate (R01187, EC 3.1.3.25). Catalysed by myo-inositol-1(or 4)-monophosphatase: SAR11G3_01436.
UDP-alpha-D-galactose <=> UDP-glucose. UDP-glucose <=> UDP-alpha-D-galactose (R00291, EC 5.1.3.2). Catalysed by UDP-glucose 4-epimerase: SAR11G3_00029.
1-Acyl-sn-glycerol 3-phosphate <=> Phosphatidate. Phosphatidate + CoA <=> 1-Acyl-sn-glycerol 3-phosphate + Acyl-CoA (R02241, EC 2.3.1.51). Catalysed by 1-acyl-sn-glycerol-3-phosphate acyltransferase: SAR11G3_00508.
delta-Carotene <=> alpha-Carotene (R06962, EC 5.5.1.19). Catalysed by lycopene beta-cyclase: SAR11G3_00689.
Prephenate <=> Phenylpyruvate. Prephenate <=> Phenylpyruvate + H2O + CO2 (R01373, EC 4.2.1.51, 4.2.1.91). Catalysed by cyclohexadienyl dehydratase: SAR11G3_00270; prephenate dehydratase: SAR11G3_00535.
Phenylpyruvate <=> L-Phenylalanine. L-Phenylalanine + 2-Oxoglutarate <=> Phenylpyruvate + L-Glutamate (R00694, EC 2.6.1.1, 2.6.1.9). Catalysed by aspartate aminotransferase: SAR11G3_00735, SAR11G3_00999; histidinol-phosphate aminotransferase: SAR11G3_00505.
Prephenate <=> 3-(4-Hydroxyphenyl)pyruvate. Prephenate + NAD+ <=> 3-(4-Hydroxyphenyl)pyruvate + CO2 + NADH + H+ (R01728, EC 1.3.1.12). Catalysed by cyclohexadieny/prephenate dehydrogenase: SAR11G3_00507.
Succinate semialdehyde <=> Succinate. Succinate semialdehyde + NAD+ + H2O <=> Succinate + NADH + H+ (R00713, EC 1.2.1.16). Catalysed by succinate-semialdehyde dehydrogenase / glutarate-semialdehyde dehydrogenase: SAR11G3_00623.
Succinate semialdehyde <=> Succinate. Succinate semialdehyde + NADP+ + H2O <=> Succinate + NADPH + H+ (R00714, EC 1.2.1.16, 1.2.1.79). Catalysed by succinate-semialdehyde dehydrogenase / glutarate-semialdehyde dehydrogenase: SAR11G3_00623.
L-Arogenate <=> L-Tyrosine. L-Arogenate + NAD+ <=> L-Tyrosine + CO2 + NADH + H+ (R00732, EC 1.3.1.43). Catalysed by cyclohexadieny/prephenate dehydrogenase: SAR11G3_00507.
L-Arogenate <=> L-Phenylalanine. L-Arogenate <=> L-Phenylalanine + H2O + CO2 (R00691, EC 4.2.1.51, 4.2.1.91). Catalysed by cyclohexadienyl dehydratase: SAR11G3_00270; prephenate dehydratase: SAR11G3_00535.
O-Acetyl-L-serine + Hydrogen sulfide <=> L-Cysteine. O-Acetyl-L-serine + Hydrogen sulfide <=> L-Cysteine + Acetate (R00897, EC 2.5.1.47). Catalysed by cysteine synthase: SAR11G3_01081.
L-Ornithine <=> Putrescine. L-Ornithine <=> Putrescine + CO2 (R00670, EC 4.1.1.17). Catalysed by ornithine decarboxylase: SAR11G3_00314.
Betaine aldehyde <=> Betaine. Betaine aldehyde + NAD+ + H2O <=> Betaine + NADH + 2 H+ (R02565, EC 1.2.1.8). Catalysed by betaine-aldehyde dehydrogenase: SAR11G3_00177, SAR11G3_01316.
Betaine aldehyde <=> Betaine. Betaine aldehyde + NADP+ + H2O <=> Betaine + NADPH + 2 H+ (R02566, EC 1.2.1.8). Catalysed by betaine-aldehyde dehydrogenase: SAR11G3_00177, SAR11G3_01316.
D-Glucose 1-phosphate <=> D-Glucose 6-phosphate (R08639, EC 5.4.2.2). Catalysed by phosphomannomutase / phosphoglucomutase: SAR11G3_01287.
Hexadecanoic acid <=> Palmitoyl-CoA. ATP + Hexadecanoic acid + CoA <=> AMP + Palmitoyl-CoA + Diphosphate (R01280, EC 6.2.1.3). Catalysed by long-chain-fatty-acid---CoA ligase: SAR11G3_00519.
Ubiquinone + NADH + H+ => Ubiquinol + NAD+. Ubiquinone + NADH + H+ + 4 H+ <=> Ubiquinol + NAD+ + 4 H+ (R11945, EC 7.1.1.2). Catalysed by NADH-quinone oxidoreductase subunit A: SAR11G3_01007; NADH-quinone oxidoreductase subunit B: SAR11G3_01008; NADH-quinone oxidoreductase subunit C: SAR11G3_01009; NADH-quinone oxidoreductase subunit D: SAR11G3_01010; NADH-quinone oxidoreductase subunit E: SAR11G3_01011; NADH-quinone oxidoreductase subunit F: SAR11G3_01012; NADH-quinone oxidoreductase subunit G: SAR11G3_01013; NADH-quinone oxidoreductase subunit H: SAR11G3_01014; NADH-quinone oxidoreductase subunit I: SAR11G3_01015; NADH-quinone oxidoreductase subunit J: SAR11G3_01016; NADH-quinone oxidoreductase subunit K: SAR11G3_01017; NADH-quinone oxidoreductase subunit L: SAR11G3_01018; NADH-quinone oxidoreductase subunit M: SAR11G3_01019; NADH-quinone oxidoreductase subunit N: SAR11G3_01020.
D-Ribose 5-phosphate <=> 5-Phospho-alpha-D-ribose 1-diphosphate. ATP + D-Ribose 5-phosphate <=> AMP + 5-Phospho-alpha-D-ribose 1-diphosphate (R01049, EC 2.7.6.1). Catalysed by ribose-phosphate pyrophosphokinase: SAR11G3_00720.
2-Oxoadipate <=> Glutaryl-CoA. 2-Oxoadipate + CoA + NAD+ <=> Glutaryl-CoA + CO2 + NADH + H+ (R01933, EC 1.2.1.-). Catalysed by dihydrolipoyl dehydrogenase: SAR11G3_00482; 2-oxoglutarate dehydrogenase E2 component (dihydrolipoamide succinyltransferase): SAR11G3_00481.
Malonyl-[acyl-carrier protein] + Hexadecanoyl-[acp] <=> 3-Oxostearoyl-[acp]. Hexadecanoyl-[acp] + Malonyl-[acyl-carrier protein] <=> 3-Oxostearoyl-[acp] + Acyl-carrier protein + CO2 (R07762, EC 2.3.1.41). Catalysed by 3-oxoacyl-[acyl-carrier-protein] synthase I: SAR11G3_00334.
3-Oxostearoyl-[acp] <=> (3R)-3-Hydroxyoctadecanoyl-[acyl-carrier protein]. 3-Oxostearoyl-[acp] + NADPH + H+ <=> (3R)-3-Hydroxyoctadecanoyl-[acyl-carrier protein] + NADP+ (R07763, EC 1.1.1.100). Catalysed by 3-oxoacyl-[acyl-carrier protein] reductase: SAR11G3_00815, SAR11G3_00825, SAR11G3_00933.
(3R)-3-Hydroxyoctadecanoyl-[acyl-carrier protein] <=> (2E)-Octadecenoyl-[acp]. (3R)-3-Hydroxyoctadecanoyl-[acyl-carrier protein] <=> (2E)-Octadecenoyl-[acp] + H2O (R07764, EC 2.3.1.-, 4.2.1.-). Catalysed by 3-hydroxyacyl-[acyl-carrier-protein] dehydratase: SAR11G3_01042.
(2E)-Octadecenoyl-[acp] <=> Octadecanoyl-[acyl-carrier protein]. (2E)-Octadecenoyl-[acp] + NADH + H+ <=> Octadecanoyl-[acyl-carrier protein] + NAD+ (R07765, EC 1.3.1.9). Catalysed by enoyl-[acyl-carrier protein] reductase I: SAR11G3_00335.
CoA <=> Acyl-carrier protein. CoA + Apo-[acyl-carrier protein] <=> Adenosine 3',5'-bisphosphate + Acyl-carrier protein (R01625, EC 2.7.8.7). Catalysed by holo-[acyl-carrier protein] synthase: SAR11G3_01169.
Acetyl-CoA <=> Malonyl-CoA. Malonyl-CoA <=> Acetyl-CoA + CO2 (R00233, EC 4.1.1.9). Catalysed by malonyl-CoA decarboxylase: SAR11G3_00882.
Acetoacetyl-CoA <=> Acetoacetate. ATP + Acetoacetate + CoA <=> AMP + Diphosphate + Acetoacetyl-CoA (R01357, EC 6.2.1.16). Catalysed by acetoacetyl-CoA synthetase: SAR11G3_01104.
3-Oxopropanoate <=> beta-Alanine. L-Alanine + 3-Oxopropanoate <=> Pyruvate + beta-Alanine (R00907, EC 2.6.1.18). Catalysed by beta-alanine--pyruvate transaminase: SAR11G3_00289.
2,5-Dichloro-4-oxohex-2-enedioate <=> 2,5-Dichloro-carboxymethylenebut-2-en-4-olide. 2,5-Dichloro-carboxymethylenebut-2-en-4-olide + H2O <=> 2,5-Dichloro-4-oxohex-2-enedioate (R06835, EC 3.1.1.45). Catalysed by carboxymethylenebutenolidase: SAR11G3_01282.
L-Glutamate <=> L-Glutamine. L-Glutamine + H2O <=> L-Glutamate + Ammonia (R00256, EC 3.5.1.2, 6.3.5.5). Catalysed by carbamoyl-phosphate synthase large subunit: SAR11G3_00739; carbamoyl-phosphate synthase small subunit: SAR11G3_00740; phosphoribosylformylglycinamidine synthase subunit PurQ / glutaminase: SAR11G3_01259.
2-Oxoglutarate <=> L-Glutamate. 2 L-Glutamate + NADP+ <=> L-Glutamine + 2-Oxoglutarate + NADPH + H+ (R00114, EC 1.4.1.13). Catalysed by glutamate synthase (NADPH) large chain: SAR11G3_00603; glutamate synthase (NADPH) small chain: SAR11G3_00602.
(4R)-4-Hydroxy-2-oxoglutarate <=> L-erythro-4-Hydroxyglutamate. L-erythro-4-Hydroxyglutamate + 2-Oxoglutarate <=> (4R)-4-Hydroxy-2-oxoglutarate + L-Glutamate (R05052, EC 2.6.1.1). Catalysed by aspartate aminotransferase: SAR11G3_00735, SAR11G3_00999.
(4R)-4-Hydroxy-2-oxoglutarate <=> L-erythro-4-Hydroxyglutamate. D-Aspartate + (4R)-4-Hydroxy-2-oxoglutarate <=> Oxaloacetate + L-erythro-4-Hydroxyglutamate (R05053, EC 2.6.1.21). Catalysed by D-alanine transaminase: SAR11G3_00258.
Glyoxylate <=> Glycolate. Glycolate + Acceptor <=> Glyoxylate + Reduced acceptor (R00476, EC 1.1.99.14). Catalysed by glycolate dehydrogenase FAD-linked subunit: SAR11G3_00450; glycolate dehydrogenase FAD-binding subunit: SAR11G3_00451; glycolate dehydrogenase iron-sulfur subunit: SAR11G3_00452.
L-Serine + Glyoxylate <=> Glycine + Hydroxypyruvate. L-Serine + Pyruvate <=> Hydroxypyruvate + L-Alanine (R00585, EC 2.6.1.51). Catalysed by alanine-glyoxylate transaminase / serine-glyoxylate transaminase / serine-pyruvate transaminase: SAR11G3_01299.
Pyruvate <=> (S)-Lactate. (S)-Lactate + 2 Ferricytochrome c <=> Pyruvate + 2 Ferrocytochrome c + 2 H+ (R00196, EC 1.1.2.3). Catalysed by L-lactate dehydrogenase (cytochrome): SAR11G3_00448.
Acetate <=> Acetyl adenylate. ATP + Acetate <=> Diphosphate + Acetyl adenylate (R00316, EC 6.2.1.1). Catalysed by acetyl-CoA synthetase: SAR11G3_00377.
Acetyl adenylate <=> Acetyl-CoA. Acetyl adenylate + CoA <=> AMP + Acetyl-CoA (R00236, EC 6.2.1.1). Catalysed by acetyl-CoA synthetase: SAR11G3_00377.
Acetaldehyde <=> Acetate. Acetaldehyde + NADP+ + H2O <=> Acetate + NADPH + H+ (R00711, EC 1.2.1.-). Catalysed by aldehyde dehydrogenase: SAR11G3_00851.
Phosphonoacetate <=> Acetate. Phosphonoacetate + H2O <=> Acetate + Orthophosphate (R00318, EC 3.11.1.2). Catalysed by phosphonoacetate hydrolase: SAR11G3_00179.
Acetyl phosphate <=> Acetate. Acetyl phosphate + H2O <=> Acetate + Orthophosphate (R00317, EC 3.6.1.7). Catalysed by acylphosphatase: SAR11G3_00526.
Pyruvate <=> Acetyl-CoA. Pyruvate + CoA + NAD+ <=> Acetyl-CoA + CO2 + NADH + H+ (R00209, EC 1.2.1.104). Catalysed by pyruvate dehydrogenase E1 component: SAR11G3_00254, SAR11G3_00622; dihydrolipoyl dehydrogenase: SAR11G3_00482; pyruvate dehydrogenase E2 component (dihydrolipoyllysine-residue acetyltransferase): SAR11G3_00621.
L-Cysteate <=> 3-Sulfopyruvate. L-Cysteate + 2-Oxoglutarate <=> 3-Sulfopyruvate + L-Glutamate (R02433, EC 2.6.1.1). Catalysed by aspartate aminotransferase: SAR11G3_00735, SAR11G3_00999.
Pyruvate <=> D-Alanine. D-Alanine + 2-Oxoglutarate <=> Pyruvate + D-Glutamate (R01148, EC 2.6.1.21). Catalysed by D-alanine transaminase: SAR11G3_00258.
D-Alanine <=> D-Alanyl-D-alanine. ATP + 2 D-Alanine <=> ADP + Orthophosphate + D-Alanyl-D-alanine (R01150, EC 6.3.2.4). Catalysed by D-alanine-D-alanine ligase: SAR11G3_00763, SAR11G3_01408.
Pyruvate <=> D-Alanine. D-Amino acid + Pyruvate <=> 2-Oxo acid + D-Alanine (R01344, EC 2.6.1.21). Catalysed by D-alanine transaminase: SAR11G3_00258.
Pyruvate <=> Mercaptopyruvate. Mercaptopyruvate + Thioredoxin <=> Hydrogen sulfide + Pyruvate + Thioredoxin disulfide (R03105, EC 2.8.1.2). Catalysed by thiosulfate/3-mercaptopyruvate sulfurtransferase: SAR11G3_00297, SAR11G3_00783.
3-Sulfinylpyruvate <=> 3-Sulfino-L-alanine. 3-Sulfino-L-alanine + 2-Oxoglutarate <=> 3-Sulfinylpyruvate + L-Glutamate (R02619, EC 2.6.1.1). Catalysed by aspartate aminotransferase: SAR11G3_00735, SAR11G3_00999.
Mercaptopyruvate <=> L-Cysteine. L-Cysteine + 2-Oxoglutarate <=> Mercaptopyruvate + Glutamate (R00896, EC 2.6.1.1). Catalysed by aspartate aminotransferase: SAR11G3_00735, SAR11G3_00999.
Oxaloacetate <=> L-Aspartate. L-Aspartate + H2O + Oxygen <=> Oxaloacetate + Ammonia + Hydrogen peroxide (R00357, EC 1.4.3.16). Catalysed by L-aspartate oxidase: SAR11G3_00259.
2-Oxoglutarate <=> Succinyl-CoA. 2-Oxoglutarate + CoA + NAD+ <=> Succinyl-CoA + CO2 + NADH + H+ (R08549, EC 1.2.1.105). Catalysed by 2-oxoglutarate dehydrogenase E1 component: SAR11G3_00480; dihydrolipoyl dehydrogenase: SAR11G3_00482; 2-oxoglutarate dehydrogenase E2 component (dihydrolipoamide succinyltransferase): SAR11G3_00481.
D-Glutamate <=> D-Glutamine. D-Glutamine + H2O <=> D-Glutamate + Ammonia (R01579, EC 3.5.1.2). Catalysed by phosphoribosylformylglycinamidine synthase subunit PurQ / glutaminase: SAR11G3_01259.
Succinate semialdehyde <=> 2,4-Dihydroxyhept-2-enedioate. Succinate semialdehyde + Pyruvate <=> 2,4-Dihydroxyhept-2-enedioate (R01647, EC 4.1.2.52). Catalysed by 4-hydroxy-2-oxoheptanedioate aldolase: SAR11G3_00282.
(S)-3-Hydroxyisobutyrate <=> (S)-Methylmalonate semialdehyde. (S)-3-Hydroxyisobutyrate + NAD+ <=> (S)-Methylmalonate semialdehyde + NADH + H+ (R05066, EC 1.1.1.31). Catalysed by 3-hydroxyisobutyrate dehydrogenase: SAR11G3_00875.
(S)-Methylmalonate semialdehyde <=> Propanoyl-CoA. (S)-Methylmalonate semialdehyde + CoA + NAD+ <=> Propanoyl-CoA + CO2 + NADH + H+ (R00935, EC 1.2.1.27). Catalysed by malonate-semialdehyde dehydrogenase (acetylating) / methylmalonate-semialdehyde dehydrogenase: SAR11G3_00476.
(S)-Methylmalonate semialdehyde <=> L-3-Aminoisobutanoate. L-Alanine + (S)-Methylmalonate semialdehyde <=> Pyruvate + L-3-Aminoisobutanoate (R04187, EC 2.6.1.18). Catalysed by beta-alanine--pyruvate transaminase: SAR11G3_00289.
D-Phenylalanine <=> Phenylpyruvate. D-Phenylalanine + 2-Oxoglutarate <=> Phenylpyruvate + D-Glutamate (R01582, EC 2.6.1.21). Catalysed by D-alanine transaminase: SAR11G3_00258.
3-Fumarylpyruvate <=> Fumarate + Pyruvate. 3-Fumarylpyruvate + H2O <=> Fumarate + Pyruvate (R01085, EC 3.7.1.20). Catalysed by fumarylpyruvate hydrolase: SAR11G3_00884.
L-Phenylalanine <=> 2-Phenylacetamide. L-Phenylalanine + Oxygen <=> 2-Phenylacetamide + CO2 (R00698, EC 1.11.1.21). Catalysed by catalase-peroxidase: SAR11G3_01371.
4-Coumaryl alcohol <=> p-Hydroxyphenyl lignin (R04007, EC 1.11.1.21). Catalysed by catalase-peroxidase: SAR11G3_01371.
Coniferyl alcohol <=> Guaiacyl lignin (R02596, EC 1.11.1.21). Catalysed by catalase-peroxidase: SAR11G3_01371.
Sinapyl alcohol <=> Syringyl lignin (R03919, EC 1.11.1.21). Catalysed by catalase-peroxidase: SAR11G3_01371.
Itaconate <=> Itaconyl-CoA. ATP + Itaconate + CoA <=> ADP + Orthophosphate + Itaconyl-CoA (R02404, EC 6.2.1.5). Catalysed by succinyl-CoA synthetase alpha subunit: SAR11G3_00479; succinyl-CoA synthetase beta subunit: SAR11G3_00478.
GTP <=> 3',5'-Cyclic GMP. GTP <=> 3',5'-Cyclic GMP + Diphosphate (R00434, EC 4.6.1.1). Catalysed by adenylate cyclase: SAR11G3_00208.
dGTP <=> dGMP. dGTP + H2O <=> dGMP + Diphosphate (R01855, EC 3.6.1.-). Catalysed by XTP/dITP diphosphohydrolase: SAR11G3_00364.
dGTP <=> Deoxyguanosine. dGTP + H2O <=> Deoxyguanosine + Triphosphate (R01856, EC 3.1.5.1). Catalysed by dGTPase: SAR11G3_01094.
Folinic acid <=> 5,10-Methenyltetrahydrofolate. ATP + Folinic acid + H+ <=> ADP + Orthophosphate + 5,10-Methenyltetrahydrofolate (R02301, EC 6.3.3.2). Catalysed by 5-formyltetrahydrofolate cyclo-ligase: SAR11G3_01427.
Tetrahydrofolate <=> 10-Formyltetrahydrofolate. L-Methionyl-tRNA + 10-Formyltetrahydrofolate <=> Tetrahydrofolate + N-Formylmethionyl-tRNA (R03940, EC 2.1.2.9). Catalysed by methionyl-tRNA formyltransferase: SAR11G3_00116, SAR11G3_00540.
Tetrahydrofolate <=> 5,10-Methenyltetrahydrofolate. 5'-Phosphoribosylglycinamide + 5,10-Methenyltetrahydrofolate + H2O <=> 5'-Phosphoribosyl-N-formylglycinamide + Tetrahydrofolate (R04326, EC 2.1.2.2). Catalysed by phosphoribosylglycinamide formyltransferase 1: SAR11G3_00944.
L-Methionine <=> Methanethiol. O-Acetyl-L-homoserine + Methanethiol <=> L-Methionine + Acetate (R00651, EC 2.5.1.49). Catalysed by O-acetylhomoserine (thiol)-lyase: SAR11G3_00271.
Thiosulfate <=> Sulfite. Thiosulfate + Cyanide ion <=> Sulfite + Thiocyanate (R01931, EC 2.8.1.1). Catalysed by thiosulfate/3-mercaptopyruvate sulfurtransferase: SAR11G3_00297, SAR11G3_00783.
Adenosine <=> Adenine. Adenosine + Orthophosphate <=> Adenine + alpha-D-Ribose 1-phosphate (R01561, EC 2.4.2.1). Catalysed by purine-nucleoside/S-methyl-5'-thioadenosine phosphorylase / adenosine deaminase: SAR11G3_00722.
AMP <=> Adenine. AMP + Diphosphate <=> Adenine + 5-Phospho-alpha-D-ribose 1-diphosphate (R00190, EC 2.4.2.7). Catalysed by adenine phosphoribosyltransferase: SAR11G3_01358.
ATP <=> 3',5'-Cyclic AMP. ATP <=> 3',5'-Cyclic AMP + Diphosphate (R00089, EC 4.6.1.1). Catalysed by adenylate cyclase: SAR11G3_00208.
dADP <=> dAMP. ATP + dAMP <=> ADP + dADP (R01547, EC 2.7.4.3). Catalysed by adenylate kinase: SAR11G3_01204.
1-(5'-Phosphoribosyl)-5-amino-4-imidazolecarboxamide <=> 5-Amino-4-imidazolecarboxyamide. 1-(5'-Phosphoribosyl)-5-amino-4-imidazolecarboxamide + Diphosphate <=> 5-Amino-4-imidazolecarboxyamide + 5-Phospho-alpha-D-ribose 1-diphosphate (R04378, EC 2.4.2.7). Catalysed by adenine phosphoribosyltransferase: SAR11G3_01358.

This pathway is Metabolic pathways - Candidatus Pelagibacter sp. IMCC9063.
KEGG pathway pel01100
